KBase model GCF_000307105.1: D-Glutamine and D-glutamate metabolism
Organism: Desulfobacula toluolica Tol2
3 reactions and 3 genes.
The model file names no subsystems; reactions are grouped by the subsystem or pathway that their identifiers have in BiGG, VMH, KEGG or MetaCyc, so a group may be only a fragment of its pathway.

1. UDP-N-acetylmuramate:L-alanine ligase (ADP-forming) (rxn02286_c0), EC 6.3.2.8
   ATP + L-Alanine + UDP-MurNAc → ADP + Phosphate + H+ + UDP-N-acetylmuramoyl-L-alanine  (cytosol)
   Genes: TOL2_RS06520

2. UDP-N-acetylmuramoyl-L-alanine:D-glutamate ligase(ADP-forming) (rxn02008_c0), EC 6.3.2.9
   ATP + D-Glutamate + UDP-N-acetylmuramoyl-L-alanine → ADP + Phosphate + H+ + UDP-N-acetylmuramoyl-L-alanyl-D-glutamate  (cytosol)
   Genes: TOL2_RS06535

3. glutamate racemase (rxn00193_c0), EC 5.1.1.3
   L-Glutamate ⇌ D-Glutamate  (cytosol)
   Genes: TOL2_RS21255